Cardiolipin Biosynthesis CL(14:1(11Z)/16:0/18:1(11Z)/22:1(9Z)) (SMP0009170, PW010028)

Organism: Saccharomyces cerevisiae
Category: Metabolic

Description:
The biosynthesis of cardiolipin (CL) begins in the endoplasmic reticulum. Glycerone phosphate interacts with an NADPH resulting in the release of NADP and glycerol 3-phosphate. Glycerol 3-phosphate reacts with glycerol-3-phosphate O-acyltransferase resulting in the release of 1-acyl-sn-glycerol 3-phosphate (lysophosphatidic acid or LysoPA). The resulting compound reacts with an acyl-CoA via lysophosphatidate acyltransferase, resulting in the release of a phosphatidic acid (PA or 1,2-diacyl-sn-glycerol 3-phosphate). Phosphatidic acid is transported to the mitochondrial outer membrane. Once in, it gets transported into the mitochondrial inner membrane. The phosphatidic acid reacts with cytidine triphosphate through a phosphatidate cytidyltransferase resulting in the release of a CDP-diacylglycerol (CDP-DG). The resulting compound reacts with a glycerol 3-phosphate through a CDP-diacylglycerol-glycerol-3-phosphate 3-phosphatidyltransferase resulting in the release of cytidine monophosphate and phosphatidylglycerophosphate (PGP). PGP reacts with phosphatidylglycerophosphatase GEP4 resulting in the release of phosphatidylglycerol (PG). PG reacts with a CDP-DG through a cardiolipin synthase resulting in the release of CL and cytidine monophosphate. Cardiolipin remodelling begins with the removal of an acyl chain to form 1-monolysocardiolipin (1-MLCL) via the lipase Cld1p. This is followed by the enzyme Taz1p transferring an acyl chain from a phospholipid (e.g. phosphatidylcholine) to reform cardiolipin.

Steps:
1. Hydrogen Ion + Glycerone phosphate + NADPH => NADP + Glycerol 3-phosphate
2. (2E)-Hexadecenoyl-CoA + Glycerol 3-phosphate => Coenzyme A + 1-palmitoylglycerol 3-phosphate; catalyst: Glycerol-3-phosphate O-acyltransferase (GPT2, SCT1)
3. Palmityl-CoA + 1-palmitoylglycerol 3-phosphate => Coenzyme A + PA(14:1(11Z)/16:0); catalyst: oleoyl-CoA: lysophosphatidate acyltransferase (LOA1, ALE1, TGL4, SLC1, TGL5)
4. Transport: PA(14:1(11Z)/16:0) [Mitochondrial Outer Membrane] => PA(14:1(11Z)/16:0) [Inner Membrane]; transporter: Ups1/Mdm35p heterodimer (UPS1, MDM35)
5. Transport: PA(14:1(11Z)/16:0) [Endoplasmic Reticulum] => PA(14:1(11Z)/16:0) [Mitochondrial Outer Membrane]; transporter: ERMES COMPLEX (MMM1, MDM12, MDM10, MDM34)
6. PA(14:1(11Z)/16:0) + Cytidine triphosphate + Hydrogen Ion => CDP-DG(14:1(11Z)/16:0) + Pyrophosphate; catalyst: Phosphatidate cytidylyltransferase (CDS1, TAM41); EC 2.7.7.41
7. CDP-DG(14:1(11Z)/16:0) + Glycerol 3-phosphate => Cytidine monophosphate + PGP(14:1(11Z)/16:0) + Hydrogen Ion; catalyst: CDP-diacylglycerol--glycerol-3-phosphate 3-phosphatidyltransferase (PGS1); EC 2.7.8.5
8. Water + PGP(14:1(11Z)/16:0) => PG(14:1(11Z)/16:0) + Phosphate; catalyst: Phosphatidylglycerophosphatase GEP4, mitochondrial (GEP4); EC 3.1.3.27
9. CDP-DG(18:1(11Z)/22:1(9Z)) + PG(14:1(11Z)/16:0) => Cytidine monophosphate + CL(14:1(11Z)/16:0/18:1(11Z)/22:1(9Z)) + Hydrogen Ion; catalyst: Cardiolipin synthase (CMP-forming) (CRD1); EC 2.7.8.41
10. CL(14:1(11Z)/16:0/18:1(11Z)/22:1(9Z)) => CL(14:1(11Z)/16:0/18:1(11Z)/22:1(9Z)) (the change is not specified)
11. CL(14:1(11Z)/16:0/18:1(11Z)/22:1(9Z)) => 1-MLCL(0:0/16:0/16:0/16:0); catalyst: lipase Cldp1 (CENPK1137D_3078)
12. 1-MLCL(0:0/16:0/16:0/16:0) => 2-MLCL(16:0/16:0/16:0/0:0)
13. 2-MLCL(16:0/16:0/16:0/0:0) => 2-MLCL(16:0/16:0/16:0/0:0) (the change is not specified)
14. 2-MLCL(16:0/16:0/16:0/0:0) => CL(14:1(11Z)/16:0/18:1(11Z)/22:1(9Z)); catalyst: transacylase Taz1p (CENPK1137D_1833)

Proteins:
Glycerol-3-phosphate O-acyltransferase 2 (GPT2, P36148); Glycerol-3-phosphate O-acyltransferase 1 (SCT1, P32784); acyl-CoA:lyso-phospholipid acyltransferase (ALE1, Q08548); Probable 1-acyl-sn-glycerol-3-phosphate acyltransferase (SLC1, P33333); Lipase 4 (TGL4, P36165); Lysophosphatidic acid:oleoyl-CoA acyltransferase 1 (LOA1, Q06508); Lipase 5 (TGL5, Q12043); CDP-diacylglycerol--glycerol-3-phosphate 3-phosphatidyltransferase (PGS1, P25578); Phosphatidate cytidylyltransferase, mitochondrial (TAM41, P53230); Phosphatidylglycerophosphatase GEP4, mitochondrial (GEP4, P38812); Protein UPS1, mitochondrial (UPS1, Q05776); Mitochondrial distribution and morphology protein 34 (MDM34, P53083); Phosphatidate cytidylyltransferase (CDS1, P38221); Mitochondrial distribution and morphology protein 35 (MDM35, O60200); Maintenance of mitochondrial morphology protein 1 (MMM1, P41800); Mitochondrial distribution and morphology protein 10 (MDM10, P18409); Mitochondrial distribution and morphology protein 12 (MDM12, Q92328); Cardiolipin synthase (CMP-forming) (CRD1, Q07560); lipase Cldp1 (CENPK1137D_3078, N1P9W4); transacylase Taz1p (CENPK1137D_1833, N1NWI7)

Metabolites:
(2E)-Hexadecenoyl-CoA; 1-MLCL(0:0/16:0/16:0/16:0); 1-palmitoylglycerol 3-phosphate; 2-MLCL(16:0/16:0/16:0/0:0); CDP-DG(14:1(11Z)/16:0); CDP-DG(18:1(11Z)/22:1(9Z)); CL(14:1(11Z)/16:0/18:1(11Z)/22:1(9Z)); Coenzyme A; Cytidine monophosphate; Cytidine triphosphate; Glycerol 3-phosphate; Glycerone phosphate; Hydrogen Ion; NADP; NADPH; PA(14:1(11Z)/16:0); PG(14:1(11Z)/16:0); PGP(14:1(11Z)/16:0); Palmityl-CoA; Phosphate; Pyrophosphate; Water